One subsystem of Male whole body metabolic reconstruction, Harvey. (Digital-Metabolic-Twin-Centre/gpuGEM), a genome-scale metabolic model of Homo sapiens: 47122 reactions and 439 genes (part 58 of 230).
The model file names no subsystems; reactions are grouped by the subsystem or pathway that their identifiers have in BiGG, VMH, KEGG or MetaCyc, so a group may be only a fragment of its pathway.

reaction | equation | compartment | EC | gene rule | PMID
Kidney_PCHOLN225_HSABCt | Kidney_h2o [cytosol] + Kidney_atp [cytosol] + Kidney_pcholn225_hs [cytosol] → Kidney_h [cytosol] + Kidney_adp [cytosol] + Kidney_pi [cytosol] + Kidney_pcholn225_hs [extracellular space] | several | - | ABCB4 or ABCA1 or ATP8B1 or ATP8B2 or ATP10A | -
Kidney_PCHOLN225_HSt1e | Kidney_pcholn225_hs [extracellular space] → Kidney_pcholn225_hs [cytosol] | several | - | - | -
Kidney_PCHOLN225_HSABCt[bcK] | Kidney_h2o [cytosol] + Kidney_atp [cytosol] + Kidney_pcholn225_hs [cytosol] → Kidney_h [cytosol] + Kidney_adp [cytosol] + Kidney_pi [cytosol] + Kidney_pcholn225_hs [bcK] | several | - | ABCB4 or ABCA1 or ATP8B1 or ATP8B2 or ATP10A | -
Kidney_EX_pcholn225_hs[bcK]_[bc] | Kidney_pcholn225_hs [bcK] → pcholn225_hs [bc] | several | - | - | -
Liver_EX_pcholn225_hs(e)_[bc] | Liver_pcholn225_hs [extracellular space] ⇌ pcholn225_hs [bc] | several | - | - | -
Kidney_EX_pcholn225_hs(e)_[bc] | pcholn225_hs [bc] → Kidney_pcholn225_hs [extracellular space] | several | - | - | -
Kidney_EX_pcholn225_hs(e)_[u] | Kidney_pcholn225_hs [extracellular space] → pcholn225_hs [compartment u] | several | - | - | -
Kidney_EX_pcholn225_hs(e)_[bcK] | Kidney_pcholn225_hs [extracellular space] → Kidney_pcholn225_hs [bcK] | several | - | - | -
Agland_EX_pcholn225_hs(e)_[bc] | Agland_pcholn225_hs [extracellular space] ⇌ pcholn225_hs [bc] | several | - | - | -
Colon_EX_pcholn225_hs(e)_[bc] | pcholn225_hs [bc] → Colon_pcholn225_hs [extracellular space] | several | - | - | -
Colon_PCHOLN225_HSt1e | Colon_pcholn225_hs [extracellular space] → Colon_pcholn225_hs [cytosol] | several | - | - | -
Colon_PCHOLN225_HSABCt | Colon_h2o [cytosol] + Colon_atp [cytosol] + Colon_pcholn225_hs [cytosol] → Colon_h [cytosol] + Colon_adp [cytosol] + Colon_pi [cytosol] + Colon_pcholn225_hs [extracellular space] | several | - | ABCB4 or ABCA1 or ATP8B1 or ATP8B2 or ATP10A | -
Pancreas_EX_pcholn225_hs(e)_[bc] | pcholn225_hs [bc] → Pancreas_pcholn225_hs [extracellular space] | several | - | - | -
Pancreas_PCHOLN225_HSt1e | Pancreas_pcholn225_hs [extracellular space] → Pancreas_pcholn225_hs [cytosol] | several | - | - | -
Pancreas_PCHOLN225_HSABCt | Pancreas_h2o [cytosol] + Pancreas_atp [cytosol] + Pancreas_pcholn225_hs [cytosol] → Pancreas_h [cytosol] + Pancreas_adp [cytosol] + Pancreas_pi [cytosol] + Pancreas_pcholn225_hs [extracellular space] | several | - | ABCB4 or ABCA1 or ATP8B1 or ATP8B2 or ATP10A | -
Lung_EX_pcholn225_hs(e)_[bc] | Lung_pcholn225_hs [extracellular space] ⇌ pcholn225_hs [bc] | several | - | - | -
Kidney_PCHOLN2254_HSABCt | Kidney_h2o [cytosol] + Kidney_atp [cytosol] + Kidney_pcholn2254_hs [cytosol] → Kidney_h [cytosol] + Kidney_adp [cytosol] + Kidney_pi [cytosol] + Kidney_pcholn2254_hs [extracellular space] | several | - | ABCB4 or ABCA1 or ATP8B1 or ATP8B2 or ATP10A | -
Kidney_PCHOLN2254_HSt1e | Kidney_pcholn2254_hs [extracellular space] → Kidney_pcholn2254_hs [cytosol] | several | - | - | -
Kidney_PCHOLN2254_HSABCt[bcK] | Kidney_h2o [cytosol] + Kidney_atp [cytosol] + Kidney_pcholn2254_hs [cytosol] → Kidney_h [cytosol] + Kidney_adp [cytosol] + Kidney_pi [cytosol] + Kidney_pcholn2254_hs [bcK] | several | - | ABCB4 or ABCA1 or ATP8B1 or ATP8B2 or ATP10A | -
Kidney_EX_pcholn2254_hs[bcK]_[bc] | Kidney_pcholn2254_hs [bcK] → pcholn2254_hs [bc] | several | - | - | -
Liver_EX_pcholn2254_hs(e)_[bc] | Liver_pcholn2254_hs [extracellular space] ⇌ pcholn2254_hs [bc] | several | - | - | -
Kidney_EX_pcholn2254_hs(e)_[bc] | pcholn2254_hs [bc] → Kidney_pcholn2254_hs [extracellular space] | several | - | - | -
Kidney_EX_pcholn2254_hs(e)_[u] | Kidney_pcholn2254_hs [extracellular space] → pcholn2254_hs [compartment u] | several | - | - | -
Kidney_EX_pcholn2254_hs(e)_[bcK] | Kidney_pcholn2254_hs [extracellular space] → Kidney_pcholn2254_hs [bcK] | several | - | - | -
Agland_EX_pcholn2254_hs(e)_[bc] | Agland_pcholn2254_hs [extracellular space] ⇌ pcholn2254_hs [bc] | several | - | - | -
Colon_EX_pcholn2254_hs(e)_[bc] | pcholn2254_hs [bc] → Colon_pcholn2254_hs [extracellular space] | several | - | - | -
Colon_PCHOLN2254_HSt1e | Colon_pcholn2254_hs [extracellular space] → Colon_pcholn2254_hs [cytosol] | several | - | - | -
Colon_PCHOLN2254_HSABCt | Colon_h2o [cytosol] + Colon_atp [cytosol] + Colon_pcholn2254_hs [cytosol] → Colon_h [cytosol] + Colon_adp [cytosol] + Colon_pi [cytosol] + Colon_pcholn2254_hs [extracellular space] | several | - | ABCB4 or ABCA1 or ATP8B1 or ATP8B2 or ATP10A | -
Pancreas_EX_pcholn2254_hs(e)_[bc] | pcholn2254_hs [bc] → Pancreas_pcholn2254_hs [extracellular space] | several | - | - | -
Pancreas_PCHOLN2254_HSt1e | Pancreas_pcholn2254_hs [extracellular space] → Pancreas_pcholn2254_hs [cytosol] | several | - | - | -
Pancreas_PCHOLN2254_HSABCt | Pancreas_h2o [cytosol] + Pancreas_atp [cytosol] + Pancreas_pcholn2254_hs [cytosol] → Pancreas_h [cytosol] + Pancreas_adp [cytosol] + Pancreas_pi [cytosol] + Pancreas_pcholn2254_hs [extracellular space] | several | - | ABCB4 or ABCA1 or ATP8B1 or ATP8B2 or ATP10A | -
Lung_EX_pcholn2254_hs(e)_[bc] | Lung_pcholn2254_hs [extracellular space] ⇌ pcholn2254_hs [bc] | several | - | - | -
Heart_EX_pcholn2254_hs(e)_[bc] | Heart_pcholn2254_hs [extracellular space] ⇌ pcholn2254_hs [bc] | several | - | - | -
Kidney_PCHOLN264_HSABCt | Kidney_h2o [cytosol] + Kidney_atp [cytosol] + Kidney_pcholn24_hs [cytosol] → Kidney_h [cytosol] + Kidney_adp [cytosol] + Kidney_pi [cytosol] + Kidney_pcholn24_hs [extracellular space] | several | - | ABCB4 or ABCA1 or ATP8B1 or ATP8B2 or ATP10A | -
Kidney_PCHOLN264_HSt1e | Kidney_pcholn24_hs [extracellular space] → Kidney_pcholn24_hs [cytosol] | several | - | - | -
Kidney_PCHOLN264_HSABCt[bcK] | Kidney_h2o [cytosol] + Kidney_atp [cytosol] + Kidney_pcholn24_hs [cytosol] → Kidney_h [cytosol] + Kidney_adp [cytosol] + Kidney_pi [cytosol] + Kidney_pcholn24_hs [bcK] | several | - | ABCB4 or ABCA1 or ATP8B1 or ATP8B2 or ATP10A | -
Kidney_EX_pcholn24_hs[bcK]_[bc] | Kidney_pcholn24_hs [bcK] → pcholn24_hs [bc] | several | - | - | -
Liver_EX_pcholn24_hs(e)_[bc] | Liver_pcholn24_hs [extracellular space] ⇌ pcholn24_hs [bc] | several | - | - | -
Kidney_EX_pcholn24_hs(e)_[bc] | pcholn24_hs [bc] → Kidney_pcholn24_hs [extracellular space] | several | - | - | -
Kidney_EX_pcholn24_hs(e)_[u] | Kidney_pcholn24_hs [extracellular space] → pcholn24_hs [compartment u] | several | - | - | -
Kidney_EX_pcholn24_hs(e)_[bcK] | Kidney_pcholn24_hs [extracellular space] → Kidney_pcholn24_hs [bcK] | several | - | - | -
Agland_EX_pcholn24_hs(e)_[bc] | Agland_pcholn24_hs [extracellular space] ⇌ pcholn24_hs [bc] | several | - | - | -
Monocyte_EX_pcholn24_hs(e)_[bc] | Monocyte_pcholn24_hs [extracellular space] ⇌ pcholn24_hs [bc] | several | - | - | -
Colon_EX_pcholn24_hs(e)_[bc] | pcholn24_hs [bc] → Colon_pcholn24_hs [extracellular space] | several | - | - | -
Colon_PCHOLN264_HSt1e | Colon_pcholn24_hs [extracellular space] → Colon_pcholn24_hs [cytosol] | several | - | - | -
Colon_PCHOLN264_HSABCt | Colon_h2o [cytosol] + Colon_atp [cytosol] + Colon_pcholn24_hs [cytosol] → Colon_h [cytosol] + Colon_adp [cytosol] + Colon_pi [cytosol] + Colon_pcholn24_hs [extracellular space] | several | - | ABCB4 or ABCA1 or ATP8B1 or ATP8B2 or ATP10A | -
Pancreas_EX_pcholn24_hs(e)_[bc] | pcholn24_hs [bc] → Pancreas_pcholn24_hs [extracellular space] | several | - | - | -
Pancreas_PCHOLN264_HSt1e | Pancreas_pcholn24_hs [extracellular space] → Pancreas_pcholn24_hs [cytosol] | several | - | - | -
Pancreas_PCHOLN264_HSABCt | Pancreas_h2o [cytosol] + Pancreas_atp [cytosol] + Pancreas_pcholn24_hs [cytosol] → Pancreas_h [cytosol] + Pancreas_adp [cytosol] + Pancreas_pi [cytosol] + Pancreas_pcholn24_hs [extracellular space] | several | - | ABCB4 or ABCA1 or ATP8B1 or ATP8B2 or ATP10A | -
Lung_EX_pcholn24_hs(e)_[bc] | Lung_pcholn24_hs [extracellular space] ⇌ pcholn24_hs [bc] | several | - | - | -
Kidney_PCHOLOLE_HSABCt | Kidney_h2o [cytosol] + Kidney_atp [cytosol] + Kidney_pcholole_hs [cytosol] → Kidney_h [cytosol] + Kidney_adp [cytosol] + Kidney_pi [cytosol] + Kidney_pcholole_hs [extracellular space] | several | - | ABCB4 or ABCA1 or ATP8B1 or ATP8B2 or ATP10A | -
Kidney_PCHOLOLE_HSt1e | Kidney_pcholole_hs [extracellular space] → Kidney_pcholole_hs [cytosol] | several | - | - | -
Kidney_PCHOLOLE_HSABCt[bcK] | Kidney_h2o [cytosol] + Kidney_atp [cytosol] + Kidney_pcholole_hs [cytosol] → Kidney_h [cytosol] + Kidney_adp [cytosol] + Kidney_pi [cytosol] + Kidney_pcholole_hs [bcK] | several | - | ABCB4 or ABCA1 or ATP8B1 or ATP8B2 or ATP10A | -
Kidney_EX_pcholole_hs[bcK]_[bc] | Kidney_pcholole_hs [bcK] → pcholole_hs [bc] | several | - | - | -
Liver_EX_pcholole_hs(e)_[bc] | Liver_pcholole_hs [extracellular space] ⇌ pcholole_hs [bc] | several | - | - | -
Kidney_EX_pcholole_hs(e)_[bc] | pcholole_hs [bc] → Kidney_pcholole_hs [extracellular space] | several | - | - | -
Kidney_EX_pcholole_hs(e)_[u] | Kidney_pcholole_hs [extracellular space] → pcholole_hs [compartment u] | several | - | - | -
Kidney_EX_pcholole_hs(e)_[bcK] | Kidney_pcholole_hs [extracellular space] → Kidney_pcholole_hs [bcK] | several | - | - | -
Agland_EX_pcholole_hs(e)_[bc] | Agland_pcholole_hs [extracellular space] ⇌ pcholole_hs [bc] | several | - | - | -
Colon_EX_pcholole_hs(e)_[bc] | pcholole_hs [bc] → Colon_pcholole_hs [extracellular space] | several | - | - | -
Colon_PCHOLOLE_HSt1e | Colon_pcholole_hs [extracellular space] → Colon_pcholole_hs [cytosol] | several | - | - | -
Colon_PCHOLOLE_HSABCt | Colon_h2o [cytosol] + Colon_atp [cytosol] + Colon_pcholole_hs [cytosol] → Colon_h [cytosol] + Colon_adp [cytosol] + Colon_pi [cytosol] + Colon_pcholole_hs [extracellular space] | several | - | ABCB4 or ABCA1 or ATP8B1 or ATP8B2 or ATP10A | -
Pancreas_EX_pcholole_hs(e)_[bc] | pcholole_hs [bc] → Pancreas_pcholole_hs [extracellular space] | several | - | - | -
Pancreas_PCHOLOLE_HSt1e | Pancreas_pcholole_hs [extracellular space] → Pancreas_pcholole_hs [cytosol] | several | - | - | -
Pancreas_PCHOLOLE_HSABCt | Pancreas_h2o [cytosol] + Pancreas_atp [cytosol] + Pancreas_pcholole_hs [cytosol] → Pancreas_h [cytosol] + Pancreas_adp [cytosol] + Pancreas_pi [cytosol] + Pancreas_pcholole_hs [extracellular space] | several | - | ABCB4 or ABCA1 or ATP8B1 or ATP8B2 or ATP10A | -
Lung_EX_pcholole_hs(e)_[bc] | Lung_pcholole_hs [extracellular space] ⇌ pcholole_hs [bc] | several | - | - | -
Kidney_PCHOLPALME_HSABCt | Kidney_h2o [cytosol] + Kidney_atp [cytosol] + Kidney_pcholpalme_hs [cytosol] → Kidney_h [cytosol] + Kidney_adp [cytosol] + Kidney_pi [cytosol] + Kidney_pcholpalme_hs [extracellular space] | several | - | ABCB4 or ABCA1 or ATP8B1 or ATP8B2 or ATP10A | -
Kidney_PCHOLPALME_HSt1e | Kidney_pcholpalme_hs [extracellular space] → Kidney_pcholpalme_hs [cytosol] | several | - | - | -
Kidney_EX_pcholpalme_hs(e)_[u] | Kidney_pcholpalme_hs [extracellular space] → pcholpalme_hs [compartment u] | several | - | - | -
Kidney_EX_pcholpalme_hs(e)_[bcK] | Kidney_pcholpalme_hs [extracellular space] → Kidney_pcholpalme_hs [bcK] | several | - | - | -
Kidney_EX_pcholpalme_hs[bcK]_[bc] | Kidney_pcholpalme_hs [bcK] → pcholpalme_hs [bc] | several | - | - | -
Liver_EX_pcholpalme_hs(e)_[bc] | Liver_pcholpalme_hs [extracellular space] ⇌ pcholpalme_hs [bc] | several | - | - | -
Kidney_EX_pcholpalme_hs(e)_[bc] | pcholpalme_hs [bc] → Kidney_pcholpalme_hs [extracellular space] | several | - | - | -
Agland_EX_pcholpalme_hs(e)_[bc] | Agland_pcholpalme_hs [extracellular space] ⇌ pcholpalme_hs [bc] | several | - | - | -
Colon_EX_pcholpalme_hs(e)_[bc] | pcholpalme_hs [bc] → Colon_pcholpalme_hs [extracellular space] | several | - | - | -
Colon_PCHOLPALME_HSt1e | Colon_pcholpalme_hs [extracellular space] → Colon_pcholpalme_hs [cytosol] | several | - | - | -
Colon_PCHOLPALME_HSABCt | Colon_h2o [cytosol] + Colon_atp [cytosol] + Colon_pcholpalme_hs [cytosol] → Colon_h [cytosol] + Colon_adp [cytosol] + Colon_pi [cytosol] + Colon_pcholpalme_hs [extracellular space] | several | - | ABCB4 or ABCA1 or ATP8B1 or ATP8B2 or ATP10A | -
Pancreas_EX_pcholpalme_hs(e)_[bc] | pcholpalme_hs [bc] → Pancreas_pcholpalme_hs [extracellular space] | several | - | - | -
Pancreas_PCHOLPALME_HSt1e | Pancreas_pcholpalme_hs [extracellular space] → Pancreas_pcholpalme_hs [cytosol] | several | - | - | -
Pancreas_PCHOLPALME_HSABCt | Pancreas_h2o [cytosol] + Pancreas_atp [cytosol] + Pancreas_pcholpalme_hs [cytosol] → Pancreas_h [cytosol] + Pancreas_adp [cytosol] + Pancreas_pi [cytosol] + Pancreas_pcholpalme_hs [extracellular space] | several | - | ABCB4 or ABCA1 or ATP8B1 or ATP8B2 or ATP10A | -
Lung_EX_pcholpalme_hs(e)_[bc] | Lung_pcholpalme_hs [extracellular space] ⇌ pcholpalme_hs [bc] | several | - | - | -
Kidney_PCHOLSTE_HSABCt | Kidney_h2o [cytosol] + Kidney_atp [cytosol] + Kidney_pcholste_hs [cytosol] → Kidney_h [cytosol] + Kidney_adp [cytosol] + Kidney_pi [cytosol] + Kidney_pcholste_hs [extracellular space] | several | - | ABCB4 or ABCA1 or ATP8B1 or ATP8B2 or ATP10A | -
Kidney_PCHOLSTE_HSt1e | Kidney_pcholste_hs [extracellular space] → Kidney_pcholste_hs [cytosol] | several | - | - | -
Kidney_PCHOLSTE_HSABCt[bcK] | Kidney_h2o [cytosol] + Kidney_atp [cytosol] + Kidney_pcholste_hs [cytosol] → Kidney_h [cytosol] + Kidney_adp [cytosol] + Kidney_pi [cytosol] + Kidney_pcholste_hs [bcK] | several | - | ABCB4 or ABCA1 or ATP8B1 or ATP8B2 or ATP10A | -
Kidney_EX_pcholste_hs[bcK]_[bc] | Kidney_pcholste_hs [bcK] → pcholste_hs [bc] | several | - | - | -
Liver_EX_pcholste_hs(e)_[bc] | Liver_pcholste_hs [extracellular space] ⇌ pcholste_hs [bc] | several | - | - | -
Kidney_EX_pcholste_hs(e)_[bc] | pcholste_hs [bc] → Kidney_pcholste_hs [extracellular space] | several | - | - | -
Kidney_EX_pcholste_hs(e)_[u] | Kidney_pcholste_hs [extracellular space] → pcholste_hs [compartment u] | several | - | - | -
Kidney_EX_pcholste_hs(e)_[bcK] | Kidney_pcholste_hs [extracellular space] → Kidney_pcholste_hs [bcK] | several | - | - | -
Agland_EX_pcholste_hs(e)_[bc] | Agland_pcholste_hs [extracellular space] ⇌ pcholste_hs [bc] | several | - | - | -
Colon_EX_pcholste_hs(e)_[bc] | pcholste_hs [bc] → Colon_pcholste_hs [extracellular space] | several | - | - | -
Colon_PCHOLSTE_HSt1e | Colon_pcholste_hs [extracellular space] → Colon_pcholste_hs [cytosol] | several | - | - | -
Colon_PCHOLSTE_HSABCt | Colon_h2o [cytosol] + Colon_atp [cytosol] + Colon_pcholste_hs [cytosol] → Colon_h [cytosol] + Colon_adp [cytosol] + Colon_pi [cytosol] + Colon_pcholste_hs [extracellular space] | several | - | ABCB4 or ABCA1 or ATP8B1 or ATP8B2 or ATP10A | -
Pancreas_EX_pcholste_hs(e)_[bc] | pcholste_hs [bc] → Pancreas_pcholste_hs [extracellular space] | several | - | - | -
Pancreas_PCHOLSTE_HSt1e | Pancreas_pcholste_hs [extracellular space] → Pancreas_pcholste_hs [cytosol] | several | - | - | -
Pancreas_PCHOLSTE_HSABCt | Pancreas_h2o [cytosol] + Pancreas_atp [cytosol] + Pancreas_pcholste_hs [cytosol] → Pancreas_h [cytosol] + Pancreas_adp [cytosol] + Pancreas_pi [cytosol] + Pancreas_pcholste_hs [extracellular space] | several | - | ABCB4 or ABCA1 or ATP8B1 or ATP8B2 or ATP10A | -
Lung_EX_pcholste_hs(e)_[bc] | Lung_pcholste_hs [extracellular space] ⇌ pcholste_hs [bc] | several | - | - | -
Muscle_EX_pcholste_hs(e)_[bc] | Muscle_pcholste_hs [extracellular space] ⇌ pcholste_hs [bc] | several | - | - | -
CD4Tcells_EX_pcholste_hs(e)_[bc] | CD4Tcells_pcholste_hs [extracellular space] ⇌ pcholste_hs [bc] | several | - | - | -
Kidney_PEPALM_HSASBCt | Kidney_h2o [cytosol] + Kidney_atp [cytosol] + Kidney_pcholpalm_hs [cytosol] → Kidney_h [cytosol] + Kidney_adp [cytosol] + Kidney_pi [cytosol] + Kidney_pcholpalm_hs [extracellular space] | several | - | ABCB4 or ABCA1 or ATP8B1 or ATP8B2 or ATP10A | -
Kidney_PEPALM_HSt1e | Kidney_pcholpalm_hs [extracellular space] → Kidney_pcholpalm_hs [cytosol] | several | - | - | -
Kidney_PEPALM_HSASBCt[bcK] | Kidney_h2o [cytosol] + Kidney_atp [cytosol] + Kidney_pcholpalm_hs [cytosol] → Kidney_h [cytosol] + Kidney_adp [cytosol] + Kidney_pi [cytosol] + Kidney_pcholpalm_hs [bcK] | several | - | ABCB4 or ABCA1 or ATP8B1 or ATP8B2 or ATP10A | -
Kidney_EX_pcholpalm_hs[bcK]_[bc] | Kidney_pcholpalm_hs [bcK] → pcholpalm_hs [bc] | several | - | - | -
Liver_EX_pcholpalm_hs(e)_[bc] | Liver_pcholpalm_hs [extracellular space] ⇌ pcholpalm_hs [bc] | several | - | - | -
Kidney_EX_pcholpalm_hs(e)_[bc] | pcholpalm_hs [bc] → Kidney_pcholpalm_hs [extracellular space] | several | - | - | -
Kidney_EX_pcholpalm_hs(e)_[u] | Kidney_pcholpalm_hs [extracellular space] → pcholpalm_hs [compartment u] | several | - | - | -
Kidney_EX_pcholpalm_hs(e)_[bcK] | Kidney_pcholpalm_hs [extracellular space] → Kidney_pcholpalm_hs [bcK] | several | - | - | -
Agland_EX_pcholpalm_hs(e)_[bc] | Agland_pcholpalm_hs [extracellular space] ⇌ pcholpalm_hs [bc] | several | - | - | -
Colon_EX_pcholpalm_hs(e)_[bc] | pcholpalm_hs [bc] → Colon_pcholpalm_hs [extracellular space] | several | - | - | -
Colon_PEPALM_HSt1e | Colon_pcholpalm_hs [extracellular space] → Colon_pcholpalm_hs [cytosol] | several | - | - | -
Colon_PEPALM_HSASBCt | Colon_h2o [cytosol] + Colon_atp [cytosol] + Colon_pcholpalm_hs [cytosol] → Colon_h [cytosol] + Colon_adp [cytosol] + Colon_pi [cytosol] + Colon_pcholpalm_hs [extracellular space] | several | - | ABCB4 or ABCA1 or ATP8B1 or ATP8B2 or ATP10A | -
Pancreas_EX_pcholpalm_hs(e)_[bc] | pcholpalm_hs [bc] → Pancreas_pcholpalm_hs [extracellular space] | several | - | - | -
Pancreas_PEPALM_HSt1e | Pancreas_pcholpalm_hs [extracellular space] → Pancreas_pcholpalm_hs [cytosol] | several | - | - | -
Pancreas_PEPALM_HSASBCt | Pancreas_h2o [cytosol] + Pancreas_atp [cytosol] + Pancreas_pcholpalm_hs [cytosol] → Pancreas_h [cytosol] + Pancreas_adp [cytosol] + Pancreas_pi [cytosol] + Pancreas_pcholpalm_hs [extracellular space] | several | - | ABCB4 or ABCA1 or ATP8B1 or ATP8B2 or ATP10A | -
Lung_EX_pcholpalm_hs(e)_[bc] | Lung_pcholpalm_hs [extracellular space] ⇌ pcholpalm_hs [bc] | several | - | - | -
Kidney_PESTE_HSABCt | Kidney_h2o [cytosol] + Kidney_atp [cytosol] + Kidney_peste_hs [cytosol] → Kidney_h [cytosol] + Kidney_adp [cytosol] + Kidney_pi [cytosol] + Kidney_peste_hs [extracellular space] | several | - | ATP11A or ATP11C | -
Kidney_PESTE_HSt1e | Kidney_peste_hs [extracellular space] → Kidney_peste_hs [cytosol] | several | - | - | -
Kidney_EX_peste_hs(e)_[bcK] | Kidney_peste_hs [extracellular space] → Kidney_peste_hs [bcK] | several | - | - | -
Kidney_EX_peste_hs[bcK]_[bc] | Kidney_peste_hs [bcK] → peste_hs [bc] | several | - | - | -
Liver_EX_peste_hs(e)_[bc] | Liver_peste_hs [extracellular space] ⇌ peste_hs [bc] | several | - | - | -
Kidney_EX_peste_hs(e)_[bc] | peste_hs [bc] → Kidney_peste_hs [extracellular space] | several | - | - | -
Kidney_EX_peste_hs(e)_[u] | Kidney_peste_hs [extracellular space] → peste_hs [compartment u] | several | - | - | -
Colon_EX_peste_hs(e)_[bc] | peste_hs [bc] → Colon_peste_hs [extracellular space] | several | - | - | -
Colon_PESTE_HSt1e | Colon_peste_hs [extracellular space] → Colon_peste_hs [cytosol] | several | - | - | -
Colon_PESTE_HSABCt | Colon_h2o [cytosol] + Colon_atp [cytosol] + Colon_peste_hs [cytosol] → Colon_h [cytosol] + Colon_adp [cytosol] + Colon_pi [cytosol] + Colon_peste_hs [extracellular space] | several | - | ATP11A or ATP11C | -
Gall_EX_peste_hs(e)_[bc] | peste_hs [bc] → Gall_peste_hs [extracellular space] | several | - | - | -
Gall_PESTE_HSt1e | Gall_peste_hs [extracellular space] → Gall_peste_hs [cytosol] | several | - | - | -
Gall_PESTE_HSABCt | Gall_h2o [cytosol] + Gall_atp [cytosol] + Gall_peste_hs [cytosol] → Gall_h [cytosol] + Gall_adp [cytosol] + Gall_pi [cytosol] + Gall_peste_hs [extracellular space] | several | - | ATP11A or ATP11C | -
Kidney_DIGALSGALSIDEATPte | Kidney_h2o [cytosol] + Kidney_atp [cytosol] + Kidney_digalsgalside_hs [cytosol] → Kidney_h [cytosol] + Kidney_adp [cytosol] + Kidney_pi [cytosol] + Kidney_digalsgalside_hs [extracellular space] | several | - | ABCB1 or ABCC1 | -
Kidney_EX_digalsgalside_hs(e)_[u] | Kidney_digalsgalside_hs [extracellular space] → digalsgalside_hs [compartment u] | several | - | - | -
Kidney_EX_digalsgalside_hs(e)_[bcK] | Kidney_digalsgalside_hs [extracellular space] → Kidney_digalsgalside_hs [bcK] | several | - | - | -
Kidney_EX_digalsgalside_hs[bcK]_[bc] | Kidney_digalsgalside_hs [bcK] → digalsgalside_hs [bc] | several | - | - | -
Kidney_EX_digalsgalside_hs(e)_[bc] | digalsgalside_hs [bc] → Kidney_digalsgalside_hs [extracellular space] | several | - | - | -
Lung_EX_digalsgalside_hs(e)_[bc] | Lung_digalsgalside_hs [extracellular space] ⇌ digalsgalside_hs [bc] | several | - | - | -
Agland_EX_digalsgalside_hs(e)_[bc] | Agland_digalsgalside_hs [extracellular space] ⇌ digalsgalside_hs [bc] | several | - | - | -
Kidney_SPHMYLN_HsATPte | Kidney_h2o [cytosol] + Kidney_atp [cytosol] + Kidney_sphmyln_hs [cytosol] → Kidney_h [cytosol] + Kidney_adp [cytosol] + Kidney_pi [cytosol] + Kidney_sphmyln_hs [extracellular space] | several | - | ABCB1 or ABCC1 | -
Kidney_EX_sphmyln_hs(e)_[bcK] | Kidney_sphmyln_hs [extracellular space] → Kidney_sphmyln_hs [bcK] | several | - | - | -
Kidney_EX_sphmyln_hs[bcK]_[bc] | Kidney_sphmyln_hs [bcK] → sphmyln_hs [bc] | several | - | - | -
Colon_EX_sphmyln_hs(e)_[bc] | sphmyln_hs [bc] → Colon_sphmyln_hs [extracellular space] | several | - | - | -
Colon_SPHMYLNtl2 | Colon_h2o [compartment l] + Colon_atp [compartment l] + Colon_sphmyln_hs [extracellular space] → Colon_pi [compartment l] + Colon_h [compartment l] + Colon_sphmyln_hs [compartment l] + Colon_adp [compartment l] | several | - | - | -
Colon_r0859 | Colon_atp [cytosol] + Colon_adp [compartment l] → Colon_adp [cytosol] + Colon_atp [compartment l] | several | - | - | -
Colon_r1150 | Colon_pi [compartment l] → Colon_pi [cytosol] | several | - | - | -
Colon_SPHMYLNtl | Colon_sphmyln_hs [cytosol] ⇌ Colon_sphmyln_hs [compartment l] | several | - | - | -
Lung_EX_sphmyln_hs(e)_[bc] | Lung_sphmyln_hs [extracellular space] ⇌ sphmyln_hs [bc] | several | - | - | -
Heart_EX_sphmyln_hs(e)_[bc] | Heart_sphmyln_hs [extracellular space] ⇌ sphmyln_hs [bc] | several | - | - | -
Agland_EX_sphmyln_hs(e)_[bc] | Agland_sphmyln_hs [extracellular space] ⇌ sphmyln_hs [bc] | several | - | - | -
Pthyroidgland_EX_sphmyln_hs(e)_[bc] | Pthyroidgland_sphmyln_hs [extracellular space] ⇌ sphmyln_hs [bc] | several | - | - | -
Testis_EX_sphmyln_hs(e)_[bc] | Testis_sphmyln_hs [extracellular space] ⇌ sphmyln_hs [bc] | several | - | - | -
Kidney_EX_sphmyln_hs(e)_[bc] | sphmyln_hs [bc] → Kidney_sphmyln_hs [extracellular space] | several | - | - | -
Kidney_EX_sphmyln_hs(e)_[u] | Kidney_sphmyln_hs [extracellular space] → sphmyln_hs [compartment u] | several | - | - | -
Liver_EX_sphmyln_hs(e)_[bc] | Liver_sphmyln_hs [extracellular space] ⇌ sphmyln_hs [bc] | several | - | - | -
Spleen_EX_sphmyln_hs(e)_[bc] | Spleen_sphmyln_hs [extracellular space] ⇌ sphmyln_hs [bc] | several | - | - | -
Skin_EX_sphmyln_hs(e)_[bc] | Skin_sphmyln_hs [extracellular space] ⇌ sphmyln_hs [bc] | several | - | - | -
Thyroidgland_EX_sphmyln_hs(e)_[bc] | Thyroidgland_sphmyln_hs [extracellular space] ⇌ sphmyln_hs [bc] | several | - | - | -
Stomach_EX_sphmyln_hs(e)_[bc] | Stomach_sphmyln_hs [extracellular space] ⇌ sphmyln_hs [bc] | several | - | - | -
Pancreas_EX_sphmyln_hs(e)_[bc] | sphmyln_hs [bc] → Pancreas_sphmyln_hs [extracellular space] | several | - | - | -
Pancreas_SPHMYLNtl2 | Pancreas_h2o [compartment l] + Pancreas_atp [compartment l] + Pancreas_sphmyln_hs [extracellular space] → Pancreas_pi [compartment l] + Pancreas_h [compartment l] + Pancreas_sphmyln_hs [compartment l] + Pancreas_adp [compartment l] | several | - | - | -
Pancreas_r0859 | Pancreas_atp [cytosol] + Pancreas_adp [compartment l] → Pancreas_adp [cytosol] + Pancreas_atp [compartment l] | several | - | - | -
Pancreas_r1150 | Pancreas_pi [compartment l] → Pancreas_pi [cytosol] | several | - | - | -
Pancreas_SPHMYLNtl | Pancreas_sphmyln_hs [cytosol] ⇌ Pancreas_sphmyln_hs [compartment l] | several | - | - | -
Kidney_SPHMYLN180241_hs_ATPt | Kidney_h2o [cytosol] + Kidney_atp [cytosol] + Kidney_sphmyln180241_hs [cytosol] → Kidney_h [cytosol] + Kidney_adp [cytosol] + Kidney_pi [cytosol] + Kidney_sphmyln180241_hs [extracellular space] | several | - | ABCB1 or ABCC1 | -
Kidney_EX_sphmyln180241_hs(e)_[u] | Kidney_sphmyln180241_hs [extracellular space] → sphmyln180241_hs [compartment u] | several | - | - | -
Kidney_EX_sphmyln180241_hs(e)_[bcK] | Kidney_sphmyln180241_hs [extracellular space] → Kidney_sphmyln180241_hs [bcK] | several | - | - | -
Kidney_EX_sphmyln180241_hs[bcK]_[bc] | Kidney_sphmyln180241_hs [bcK] → sphmyln180241_hs [bc] | several | - | - | -
Kidney_EX_sphmyln180241_hs(e)_[bc] | sphmyln180241_hs [bc] → Kidney_sphmyln180241_hs [extracellular space] | several | - | - | -
Lung_EX_sphmyln180241_hs(e)_[bc] | Lung_sphmyln180241_hs [extracellular space] ⇌ sphmyln180241_hs [bc] | several | - | - | -
Agland_EX_sphmyln180241_hs(e)_[bc] | Agland_sphmyln180241_hs [extracellular space] ⇌ sphmyln180241_hs [bc] | several | - | - | -
Kidney_SPHMYLN18114_hs_ATPt | Kidney_h2o [cytosol] + Kidney_atp [cytosol] + Kidney_sphmyln18114_hs [cytosol] → Kidney_h [cytosol] + Kidney_adp [cytosol] + Kidney_pi [cytosol] + Kidney_sphmyln18114_hs [extracellular space] | several | - | ABCB1 or ABCC1 | -
Kidney_EX_sphmyln18114_hs(e)_[u] | Kidney_sphmyln18114_hs [extracellular space] → sphmyln18114_hs [compartment u] | several | - | - | -
Kidney_EX_sphmyln18114_hs(e)_[bcK] | Kidney_sphmyln18114_hs [extracellular space] → Kidney_sphmyln18114_hs [bcK] | several | - | - | -
Kidney_EX_sphmyln18114_hs[bcK]_[bc] | Kidney_sphmyln18114_hs [bcK] → sphmyln18114_hs [bc] | several | - | - | -
Kidney_EX_sphmyln18114_hs(e)_[bc] | sphmyln18114_hs [bc] → Kidney_sphmyln18114_hs [extracellular space] | several | - | - | -
Lung_EX_sphmyln18114_hs(e)_[bc] | Lung_sphmyln18114_hs [extracellular space] ⇌ sphmyln18114_hs [bc] | several | - | - | -
Agland_EX_sphmyln18114_hs(e)_[bc] | Agland_sphmyln18114_hs [extracellular space] ⇌ sphmyln18114_hs [bc] | several | - | - | -
Kidney_SPHMYLN18115_hs_ATPt | Kidney_h2o [cytosol] + Kidney_atp [cytosol] + Kidney_sphmyln18115_hs [cytosol] → Kidney_h [cytosol] + Kidney_adp [cytosol] + Kidney_pi [cytosol] + Kidney_sphmyln18115_hs [extracellular space] | several | - | ABCB1 or ABCC1 | -
Kidney_EX_sphmyln18115_hs(e)_[u] | Kidney_sphmyln18115_hs [extracellular space] → sphmyln18115_hs [compartment u] | several | - | - | -
Kidney_EX_sphmyln18115_hs(e)_[bcK] | Kidney_sphmyln18115_hs [extracellular space] → Kidney_sphmyln18115_hs [bcK] | several | - | - | -
Kidney_EX_sphmyln18115_hs[bcK]_[bc] | Kidney_sphmyln18115_hs [bcK] → sphmyln18115_hs [bc] | several | - | - | -
Kidney_EX_sphmyln18115_hs(e)_[bc] | sphmyln18115_hs [bc] → Kidney_sphmyln18115_hs [extracellular space] | several | - | - | -
Lung_EX_sphmyln18115_hs(e)_[bc] | Lung_sphmyln18115_hs [extracellular space] ⇌ sphmyln18115_hs [bc] | several | - | - | -
Agland_EX_sphmyln18115_hs(e)_[bc] | Agland_sphmyln18115_hs [extracellular space] ⇌ sphmyln18115_hs [bc] | several | - | - | -
Kidney_SPHMYLN18116_hs_ATPt | Kidney_h2o [cytosol] + Kidney_atp [cytosol] + Kidney_sphmyln18116_hs [cytosol] → Kidney_h [cytosol] + Kidney_adp [cytosol] + Kidney_pi [cytosol] + Kidney_sphmyln18116_hs [extracellular space] | several | - | ABCB1 or ABCC1 | -
Kidney_EX_sphmyln18116_hs(e)_[u] | Kidney_sphmyln18116_hs [extracellular space] → sphmyln18116_hs [compartment u] | several | - | - | -
Kidney_EX_sphmyln18116_hs(e)_[bcK] | Kidney_sphmyln18116_hs [extracellular space] → Kidney_sphmyln18116_hs [bcK] | several | - | - | -
Kidney_EX_sphmyln18116_hs[bcK]_[bc] | Kidney_sphmyln18116_hs [bcK] → sphmyln18116_hs [bc] | several | - | - | -
Kidney_EX_sphmyln18116_hs(e)_[bc] | sphmyln18116_hs [bc] → Kidney_sphmyln18116_hs [extracellular space] | several | - | - | -
Lung_EX_sphmyln18116_hs(e)_[bc] | Lung_sphmyln18116_hs [extracellular space] ⇌ sphmyln18116_hs [bc] | several | - | - | -
Agland_EX_sphmyln18116_hs(e)_[bc] | Agland_sphmyln18116_hs [extracellular space] ⇌ sphmyln18116_hs [bc] | several | - | - | -
Kidney_SPHMYLN181161_hs_ATPt | Kidney_h2o [cytosol] + Kidney_atp [cytosol] + Kidney_sphmyln181161_hs [cytosol] → Kidney_h [cytosol] + Kidney_adp [cytosol] + Kidney_pi [cytosol] + Kidney_sphmyln181161_hs [extracellular space] | several | - | ABCB1 or ABCC1 | -
Kidney_EX_sphmyln181161_hs(e)_[u] | Kidney_sphmyln181161_hs [extracellular space] → sphmyln181161_hs [compartment u] | several | - | - | -
Kidney_EX_sphmyln181161_hs(e)_[bcK] | Kidney_sphmyln181161_hs [extracellular space] → Kidney_sphmyln181161_hs [bcK] | several | - | - | -
Kidney_EX_sphmyln181161_hs[bcK]_[bc] | Kidney_sphmyln181161_hs [bcK] → sphmyln181161_hs [bc] | several | - | - | -
Kidney_EX_sphmyln181161_hs(e)_[bc] | sphmyln181161_hs [bc] → Kidney_sphmyln181161_hs [extracellular space] | several | - | - | -
Lung_EX_sphmyln181161_hs(e)_[bc] | Lung_sphmyln181161_hs [extracellular space] ⇌ sphmyln181161_hs [bc] | several | - | - | -
Agland_EX_sphmyln181161_hs(e)_[bc] | Agland_sphmyln181161_hs [extracellular space] ⇌ sphmyln181161_hs [bc] | several | - | - | -
Kidney_SPHMYLN18117_hs_ATPt | Kidney_h2o [cytosol] + Kidney_atp [cytosol] + Kidney_sphmyln18117_hs [cytosol] → Kidney_h [cytosol] + Kidney_adp [cytosol] + Kidney_pi [cytosol] + Kidney_sphmyln18117_hs [extracellular space] | several | - | ABCB1 or ABCC1 | -
Kidney_EX_sphmyln18117_hs(e)_[u] | Kidney_sphmyln18117_hs [extracellular space] → sphmyln18117_hs [compartment u] | several | - | - | -
Kidney_EX_sphmyln18117_hs(e)_[bcK] | Kidney_sphmyln18117_hs [extracellular space] → Kidney_sphmyln18117_hs [bcK] | several | - | - | -
Kidney_EX_sphmyln18117_hs[bcK]_[bc] | Kidney_sphmyln18117_hs [bcK] → sphmyln18117_hs [bc] | several | - | - | -
Kidney_EX_sphmyln18117_hs(e)_[bc] | sphmyln18117_hs [bc] → Kidney_sphmyln18117_hs [extracellular space] | several | - | - | -
Lung_EX_sphmyln18117_hs(e)_[bc] | Lung_sphmyln18117_hs [extracellular space] ⇌ sphmyln18117_hs [bc] | several | - | - | -
Agland_EX_sphmyln18117_hs(e)_[bc] | Agland_sphmyln18117_hs [extracellular space] ⇌ sphmyln18117_hs [bc] | several | - | - | -
Kidney_SPHMYLN18118_hs_ATPt | Kidney_h2o [cytosol] + Kidney_atp [cytosol] + Kidney_sphmyln18118_hs [cytosol] → Kidney_h [cytosol] + Kidney_adp [cytosol] + Kidney_pi [cytosol] + Kidney_sphmyln18118_hs [extracellular space] | several | - | ABCB1 or ABCC1 | -
Kidney_EX_sphmyln18118_hs(e)_[u] | Kidney_sphmyln18118_hs [extracellular space] → sphmyln18118_hs [compartment u] | several | - | - | -
Kidney_EX_sphmyln18118_hs(e)_[bcK] | Kidney_sphmyln18118_hs [extracellular space] → Kidney_sphmyln18118_hs [bcK] | several | - | - | -
Kidney_EX_sphmyln18118_hs[bcK]_[bc] | Kidney_sphmyln18118_hs [bcK] → sphmyln18118_hs [bc] | several | - | - | -
Kidney_EX_sphmyln18118_hs(e)_[bc] | sphmyln18118_hs [bc] → Kidney_sphmyln18118_hs [extracellular space] | several | - | - | -
Lung_EX_sphmyln18118_hs(e)_[bc] | Lung_sphmyln18118_hs [extracellular space] ⇌ sphmyln18118_hs [bc] | several | - | - | -
Agland_EX_sphmyln18118_hs(e)_[bc] | Agland_sphmyln18118_hs [extracellular space] ⇌ sphmyln18118_hs [bc] | several | - | - | -
Kidney_SPHMYLN181181_hs_ATPt | Kidney_h2o [cytosol] + Kidney_atp [cytosol] + Kidney_sphmyln181181_hs [cytosol] → Kidney_h [cytosol] + Kidney_adp [cytosol] + Kidney_pi [cytosol] + Kidney_sphmyln181181_hs [extracellular space] | several | - | ABCB1 or ABCC1 | -
Kidney_EX_sphmyln181181_hs(e)_[u] | Kidney_sphmyln181181_hs [extracellular space] → sphmyln181181_hs [compartment u] | several | - | - | -
Kidney_EX_sphmyln181181_hs(e)_[bcK] | Kidney_sphmyln181181_hs [extracellular space] → Kidney_sphmyln181181_hs [bcK] | several | - | - | -
Kidney_EX_sphmyln181181_hs[bcK]_[bc] | Kidney_sphmyln181181_hs [bcK] → sphmyln181181_hs [bc] | several | - | - | -
Kidney_EX_sphmyln181181_hs(e)_[bc] | sphmyln181181_hs [bc] → Kidney_sphmyln181181_hs [extracellular space] | several | - | - | -
Lung_EX_sphmyln181181_hs(e)_[bc] | Lung_sphmyln181181_hs [extracellular space] ⇌ sphmyln181181_hs [bc] | several | - | - | -
Agland_EX_sphmyln181181_hs(e)_[bc] | Agland_sphmyln181181_hs [extracellular space] ⇌ sphmyln181181_hs [bc] | several | - | - | -
Kidney_SPHMYLN18120_hs_ATPt | Kidney_h2o [cytosol] + Kidney_atp [cytosol] + Kidney_sphmyln18120_hs [cytosol] → Kidney_h [cytosol] + Kidney_adp [cytosol] + Kidney_pi [cytosol] + Kidney_sphmyln18120_hs [extracellular space] | several | - | ABCB1 or ABCC1 | -
Kidney_EX_sphmyln18120_hs(e)_[u] | Kidney_sphmyln18120_hs [extracellular space] → sphmyln18120_hs [compartment u] | several | - | - | -
Kidney_EX_sphmyln18120_hs(e)_[bcK] | Kidney_sphmyln18120_hs [extracellular space] → Kidney_sphmyln18120_hs [bcK] | several | - | - | -
Kidney_EX_sphmyln18120_hs[bcK]_[bc] | Kidney_sphmyln18120_hs [bcK] → sphmyln18120_hs [bc] | several | - | - | -
Kidney_EX_sphmyln18120_hs(e)_[bc] | sphmyln18120_hs [bc] → Kidney_sphmyln18120_hs [extracellular space] | several | - | - | -
Lung_EX_sphmyln18120_hs(e)_[bc] | Lung_sphmyln18120_hs [extracellular space] ⇌ sphmyln18120_hs [bc] | several | - | - | -
Agland_EX_sphmyln18120_hs(e)_[bc] | Agland_sphmyln18120_hs [extracellular space] ⇌ sphmyln18120_hs [bc] | several | - | - | -
Kidney_SPHMYLN181201_hs_ATPt | Kidney_h2o [cytosol] + Kidney_atp [cytosol] + Kidney_sphmyln181201_hs [cytosol] → Kidney_h [cytosol] + Kidney_adp [cytosol] + Kidney_pi [cytosol] + Kidney_sphmyln181201_hs [extracellular space] | several | - | ABCB1 or ABCC1 | -
Kidney_EX_sphmyln181201_hs(e)_[u] | Kidney_sphmyln181201_hs [extracellular space] → sphmyln181201_hs [compartment u] | several | - | - | -
Kidney_EX_sphmyln181201_hs(e)_[bcK] | Kidney_sphmyln181201_hs [extracellular space] → Kidney_sphmyln181201_hs [bcK] | several | - | - | -
Kidney_EX_sphmyln181201_hs[bcK]_[bc] | Kidney_sphmyln181201_hs [bcK] → sphmyln181201_hs [bc] | several | - | - | -
Kidney_EX_sphmyln181201_hs(e)_[bc] | sphmyln181201_hs [bc] → Kidney_sphmyln181201_hs [extracellular space] | several | - | - | -
Lung_EX_sphmyln181201_hs(e)_[bc] | Lung_sphmyln181201_hs [extracellular space] ⇌ sphmyln181201_hs [bc] | several | - | - | -
Skin_EX_sphmyln181201_hs(e)_[bc] | Skin_sphmyln181201_hs [extracellular space] ⇌ sphmyln181201_hs [bc] | several | - | - | -
Agland_EX_sphmyln181201_hs(e)_[bc] | Agland_sphmyln181201_hs [extracellular space] ⇌ sphmyln181201_hs [bc] | several | - | - | -
Kidney_SPHMYLN18121_hs_ATPt | Kidney_h2o [cytosol] + Kidney_atp [cytosol] + Kidney_sphmyln18121_hs [cytosol] → Kidney_h [cytosol] + Kidney_adp [cytosol] + Kidney_pi [cytosol] + Kidney_sphmyln18121_hs [extracellular space] | several | - | ABCB1 or ABCC1 | -
Kidney_EX_sphmyln18121_hs(e)_[u] | Kidney_sphmyln18121_hs [extracellular space] → sphmyln18121_hs [compartment u] | several | - | - | -
Kidney_EX_sphmyln18121_hs(e)_[bcK] | Kidney_sphmyln18121_hs [extracellular space] → Kidney_sphmyln18121_hs [bcK] | several | - | - | -
Kidney_EX_sphmyln18121_hs[bcK]_[bc] | Kidney_sphmyln18121_hs [bcK] → sphmyln18121_hs [bc] | several | - | - | -
Kidney_EX_sphmyln18121_hs(e)_[bc] | sphmyln18121_hs [bc] → Kidney_sphmyln18121_hs [extracellular space] | several | - | - | -
Lung_EX_sphmyln18121_hs(e)_[bc] | Lung_sphmyln18121_hs [extracellular space] ⇌ sphmyln18121_hs [bc] | several | - | - | -
Agland_EX_sphmyln18121_hs(e)_[bc] | Agland_sphmyln18121_hs [extracellular space] ⇌ sphmyln18121_hs [bc] | several | - | - | -
Kidney_SPHMYLN18122_hs_ATPt | Kidney_h2o [cytosol] + Kidney_atp [cytosol] + Kidney_sphmyln18122_hs [cytosol] → Kidney_h [cytosol] + Kidney_adp [cytosol] + Kidney_pi [cytosol] + Kidney_sphmyln18122_hs [extracellular space] | several | - | ABCB1 or ABCC1 | -
Kidney_EX_sphmyln18122_hs(e)_[u] | Kidney_sphmyln18122_hs [extracellular space] → sphmyln18122_hs [compartment u] | several | - | - | -
Kidney_EX_sphmyln18122_hs(e)_[bcK] | Kidney_sphmyln18122_hs [extracellular space] → Kidney_sphmyln18122_hs [bcK] | several | - | - | -
Kidney_EX_sphmyln18122_hs[bcK]_[bc] | Kidney_sphmyln18122_hs [bcK] → sphmyln18122_hs [bc] | several | - | - | -
Kidney_EX_sphmyln18122_hs(e)_[bc] | sphmyln18122_hs [bc] → Kidney_sphmyln18122_hs [extracellular space] | several | - | - | -
Lung_EX_sphmyln18122_hs(e)_[bc] | Lung_sphmyln18122_hs [extracellular space] ⇌ sphmyln18122_hs [bc] | several | - | - | -
Agland_EX_sphmyln18122_hs(e)_[bc] | Agland_sphmyln18122_hs [extracellular space] ⇌ sphmyln18122_hs [bc] | several | - | - | -
Testis_EX_sphmyln18122_hs(e)_[bc] | Testis_sphmyln18122_hs [extracellular space] ⇌ sphmyln18122_hs [bc] | several | - | - | -
Prostate_EX_sphmyln18122_hs(e)_[bc] | Prostate_sphmyln18122_hs [extracellular space] ⇌ sphmyln18122_hs [bc] | several | - | - | -
Kidney_SPHMYLN181221_hs_ATPt | Kidney_h2o [cytosol] + Kidney_atp [cytosol] + Kidney_sphmyln181221_hs [cytosol] → Kidney_h [cytosol] + Kidney_adp [cytosol] + Kidney_pi [cytosol] + Kidney_sphmyln181221_hs [extracellular space] | several | - | ABCB1 or ABCC1 | -
Kidney_EX_sphmyln181221_hs(e)_[u] | Kidney_sphmyln181221_hs [extracellular space] → sphmyln181221_hs [compartment u] | several | - | - | -
Kidney_EX_sphmyln181221_hs(e)_[bcK] | Kidney_sphmyln181221_hs [extracellular space] → Kidney_sphmyln181221_hs [bcK] | several | - | - | -
Kidney_EX_sphmyln181221_hs[bcK]_[bc] | Kidney_sphmyln181221_hs [bcK] → sphmyln181221_hs [bc] | several | - | - | -
Kidney_EX_sphmyln181221_hs(e)_[bc] | sphmyln181221_hs [bc] → Kidney_sphmyln181221_hs [extracellular space] | several | - | - | -
Lung_EX_sphmyln181221_hs(e)_[bc] | Lung_sphmyln181221_hs [extracellular space] ⇌ sphmyln181221_hs [bc] | several | - | - | -
Agland_EX_sphmyln181221_hs(e)_[bc] | Agland_sphmyln181221_hs [extracellular space] ⇌ sphmyln181221_hs [bc] | several | - | - | -
Pthyroidgland_EX_sphmyln181221_hs(e)_[bc] | Pthyroidgland_sphmyln181221_hs [extracellular space] ⇌ sphmyln181221_hs [bc] | several | - | - | -
Kidney_SPHMYLN18123_hs_ATPt | Kidney_h2o [cytosol] + Kidney_atp [cytosol] + Kidney_sphmyln18123_hs [cytosol] → Kidney_h [cytosol] + Kidney_adp [cytosol] + Kidney_pi [cytosol] + Kidney_sphmyln18123_hs [extracellular space] | several | - | ABCB1 or ABCC1 | -

Subsystem: Transport